Path2Models BMID000000142012: Butirosin and neomycin biosynthesis
Organism: Paenibacillus sp. (strain JDR-2)
3 reactions and 8 genes.
The model assigns no subsystems; reactions are grouped by the KEGG pathway of their KEGG reaction, so a group may be only a fragment of its pathway. Arrows are two-way because the pipeline did not curate directions.

reaction | equation | compartment | EC | gene rule | PMID
ATP:D-glucose 6-phosphotransferase | H(+) + beta-D-glucose 6-phosphate(2-) + ADP ⇌ ATP + D-glucopyranose | intracellular | 2.7.1.1, 2.7.1.2 | Pjdr2_0170 | -
FMNH2:NADP+ oxidoreductase | 2 H(+) + flavin mononucleotide + NADPH ⇌ FMNH2 + NADP(+) | intracellular | 1.5.1.-, 1.5.1.29, 1.5.1.38, 1.5.1.39 | Pjdr2_0149 or MetaCyc_GH5H_170_MONOMER or MetaCyc_GH5H_2902_MONOMER or MetaCyc_GH5H_6195_MONOMER | -
FMNH2:NAD+ oxidoreductase | 2 H(+) + NADH(2-) + flavin mononucleotide ⇌ FMNH2 + NAD(+) | intracellular | 1.5.1.-, 1.5.1.29, 1.5.1.39, 1.5.1.41, 1.5.1.42 | Pjdr2_0149 or MetaCyc_GH5H_553_MONOMER or MetaCyc_GH5H_1406_MONOMER or MetaCyc_GH5H_5177_MONOMER | -